One subsystem of AGORA 1.03 Subdoligranulum variabile DSM 15176, a genome-scale metabolic model of Subdoligranulum variabile DSM 15176: 8 reactions and 17 genes.

- LL-2,6-Diaminoheptanedioate + 2-Oxoglutarate <-> L-glutamate(1-) + H2O + H+ + 2,3,4,5-Tetrahydrodipicolinate in the cytosol. L,L-diaminopimelate aminotransferase, encoded by 411471.5.peg.1649 or 411471.5.peg.4706.
- 6-amino-2-oxohexanoic acid <-> 1-piperideine-2-carboxylate + H2O in the cytosol. 6-Amino-2-oxohexanoate cyclation, no gene assigned.
- LL-2,6-Diaminoheptanedioate <-> meso-2,6-Diaminoheptanedioate in the cytosol. diaminopimelate epimerase (EC 5.1.1.7), encoded by 411471.5.peg.1651 or 411471.5.peg.4708.
- meso-2,6-Diaminoheptanedioate + H+ -> CO2 + L-lysinium(1+) in the cytosol. diaminopimelate decarboxylase (EC 4.1.1.20), encoded by 411471.5.peg.3819 or 411471.5.peg.610.
- H+ + L-lysinium(1+) -> 1,5-Diaminopentane + CO2 in the cytosol. lysine decarboxylase (EC 4.1.1.18), encoded by 411471.5.peg.112 or 411471.5.peg.5498 or 411471.5.peg.5664.
- L-Aspartate 4-semialdehyde + pyruvate -> 2,3-Dihydrodipicolinate + 2 H2O + H+ in the cytosol. dihydrodipicolinate synthase, encoded by 411471.5.peg.2222 or 411471.5.peg.2958 or 411471.5.peg.3712 or 411471.5.peg.3722 or 411471.5.peg.709 or 411471.5.peg.719.
- 2,3-Dihydrodipicolinate + H+ + NADPH -> NADP+ + 2,3,4,5-Tetrahydrodipicolinate in the cytosol. dihydrodipicolinate reductase (NADPH) (EC 1.3.1.26), encoded by 411471.5.peg.3711 or 411471.5.peg.720.
- L-2-Amino-6-oxopimelate -> H2O + H+ + 2,3,4,5-Tetrahydrodipicolinate in the cytosol. L-2-Amino-6-oxopimelate conversion to 2,3,4,5-Tetrahydrodipicolinate (spontaneous), no gene assigned.

Genes: 411471.5.peg.1649, 411471.5.peg.4706, 411471.5.peg.3819, 411471.5.peg.610, 411471.5.peg.1651, 411471.5.peg.4708, 411471.5.peg.3711, 411471.5.peg.720, 411471.5.peg.2222, 411471.5.peg.2958, 411471.5.peg.3712, 411471.5.peg.3722, 411471.5.peg.709, 411471.5.peg.719, 411471.5.peg.112, 411471.5.peg.5498, 411471.5.peg.5664

Subsystem: Lysine metabolism